Metabolic pathways - Arthrobacter sp. ERGS1:01 (part 3 of 7)
KEGG pathway are01100
Organism: Arthrobacter sp. ERGS1:01 (Prokaryotes > Bacteria > Actinomycetota > Arthrobacter)
Projected from a reference pathway through KEGG orthologs, so not all of it need apply to this organism.

## Proline degradation, proline => glutamate (module M00970, complete in this genome)
Step 1: L-Proline <=> (S)-1-Pyrroline-5-carboxylate. L-Proline + Quinone <=> (S)-1-Pyrroline-5-carboxylate + Hydroquinone (R01253, EC 1.5.5.2). Catalysed by proline dehydrogenase: AL755_21580; RHH-type transcriptional regulator, proline utilization regulon repressor / proline dehydrogenase / delta 1-pyrroline-5-carboxylate dehydrogenase: AL755_19200.
Step 2: (S)-1-Pyrroline-5-carboxylate <=> L-Glutamate 5-semialdehyde. L-Glutamate 5-semialdehyde <=> (S)-1-Pyrroline-5-carboxylate + H2O (R03314). Non-enzymatic.
Step 3: L-Glutamate 5-semialdehyde <=> L-Glutamate. L-Glutamate 5-semialdehyde + NADP+ + H2O <=> L-Glutamate + NADPH + H+ (R13148, EC 1.2.1.88). Catalysed by RHH-type transcriptional regulator, proline utilization regulon repressor / proline dehydrogenase / delta 1-pyrroline-5-carboxylate dehydrogenase: AL755_19200.

## Reductive citrate cycle (Arnon-Buchanan cycle) (module M00173, partly present)
Step 1: Acetyl-CoA <=> Pyruvate. Reaction R01196 or R10866. No gene is listed for this step.
Step 2: Pyruvate <=> Phosphoenolpyruvate. ATP + Pyruvate + H2O <=> AMP + Phosphoenolpyruvate + Orthophosphate (R00199, EC 2.7.9.2). Catalysed by pyruvate, water dikinase: AL755_09945.
Step 3: Phosphoenolpyruvate <=> Oxaloacetate. Orthophosphate + Oxaloacetate <=> H2O + Phosphoenolpyruvate + CO2 (R00345, EC 4.1.1.31). Catalysed by phosphoenolpyruvate carboxylase: AL755_02075.
* Alternative to steps 2-3: Pyruvate <=> Oxaloacetate. ATP + Pyruvate + HCO3- <=> ADP + Orthophosphate + Oxaloacetate (R00344, EC 6.4.1.1). Catalysed by pyruvate carboxylase: AL755_08140.
Step 4: Oxaloacetate <=> (S)-Malate. Reaction R00342 (AL755_17560), as in step 10 of module M00009.
Step 5: (S)-Malate <=> Fumarate. Reaction R01082 (aspA), as in step 9 of module M00009.
Step 6: Fumarate <=> Succinate. Reaction R02164 (AL755_05540, AL755_05535, AL755_05550, AL755_05545), as in step 8 of module M00009.
Step 7: Succinate <=> Succinyl-CoA. Reaction R00405 (AL755_04840, AL755_04835), as in step 7 of module M00009.
Step 8: Succinyl-CoA <=> 2-Oxoglutarate. Reaction R01197. No gene is listed for this step.
Step 9: 2-Oxoglutarate <=> Isocitrate. Reaction R00267 (AL755_05380), as in step 3 of module M00009.
Step 10: Isocitrate <=> cis-Aconitate. Reaction R01900 (acnA), as in step 2 of module M00009.
Step 11: cis-Aconitate <=> Citrate. Reaction R01325 (acnA), as in step 2 of module M00009.
Step 12: Citrate <=> (3S)-Citryl-CoA. Reaction R01322. No gene is listed for this step.
Step 13: (3S)-Citryl-CoA <=> Oxaloacetate + Acetyl-CoA. Reaction R00354. No gene is listed for this step.

## Riboflavin biosynthesis, plants and bacteria, GTP => riboflavin/FMN/FAD (module M00125, partly present)
Step 1: GTP <=> 2,5-Diamino-6-(5-phospho-D-ribosylamino)pyrimidin-4(3H)-one. GTP + 4 H2O <=> Formate + 2,5-Diamino-6-(5-phospho-D-ribosylamino)pyrimidin-4(3H)-one + 2 Orthophosphate (R00425, EC 3.5.4.25). Catalysed by 3,4-dihydroxy 2-butanone 4-phosphate synthase / GTP cyclohydrolase II: AL755_09100.
Step 2: 2,5-Diamino-6-(5-phospho-D-ribosylamino)pyrimidin-4(3H)-one <=> 5-Amino-6-(5'-phosphoribosylamino)uracil. 2,5-Diamino-6-(5-phospho-D-ribosylamino)pyrimidin-4(3H)-one + H2O <=> 5-Amino-6-(5'-phosphoribosylamino)uracil + Ammonia (R03459, EC 3.5.4.26). Catalysed by diaminohydroxyphosphoribosylaminopyrimidine deaminase / 5-amino-6-(5-phosphoribosylamino)uracil reductase: AL755_09090.
Step 3: 5-Amino-6-(5'-phosphoribosylamino)uracil <=> 5-Amino-6-(5'-phospho-D-ribitylamino)uracil. 5-Amino-6-(5'-phospho-D-ribitylamino)uracil + NADP+ <=> 5-Amino-6-(5'-phosphoribosylamino)uracil + NADPH + H+ (R03458, EC 1.1.1.193). Catalysed by diaminohydroxyphosphoribosylaminopyrimidine deaminase / 5-amino-6-(5-phosphoribosylamino)uracil reductase: AL755_09090.
Step 4: 5-Amino-6-(5'-phospho-D-ribitylamino)uracil <=> 5-Amino-6-(1-D-ribitylamino)uracil. Reaction R07280. No gene is listed for this step.
Step 5: New starting compound: D-Ribulose 5-phosphate <=> L-3,4-Dihydroxybutan-2-one 4-phosphate. D-Ribulose 5-phosphate <=> L-3,4-Dihydroxybutan-2-one 4-phosphate + Formate (R07281, EC 4.1.99.12). Catalysed by 3,4-dihydroxy 2-butanone 4-phosphate synthase / GTP cyclohydrolase II: AL755_09100.
Step 6: 5-Amino-6-(1-D-ribitylamino)uracil + L-3,4-Dihydroxybutan-2-one 4-phosphate <=> 6,7-Dimethyl-8-(D-ribityl)lumazine. 5-Amino-6-(1-D-ribitylamino)uracil + L-3,4-Dihydroxybutan-2-one 4-phosphate <=> 6,7-Dimethyl-8-(D-ribityl)lumazine + 2 H2O + Orthophosphate (R04457, EC 2.5.1.78). Catalysed by 6,7-dimethyl-8-ribityllumazine synthase: AL755_09110.
Step 7: 6,7-Dimethyl-8-(D-ribityl)lumazine <=> Riboflavin. 2 6,7-Dimethyl-8-(D-ribityl)lumazine <=> Riboflavin + 5-Amino-6-(1-D-ribitylamino)uracil (R00066, EC 2.5.1.9). Catalysed by riboflavin synthase: AL755_09095.
Step 8: Riboflavin <=> FMN. ATP + Riboflavin <=> ADP + FMN (R00549, EC 2.7.1.26). Catalysed by riboflavin kinase / FMN adenylyltransferase: AL755_07315.
Step 9: FMN <=> FAD. ATP + FMN <=> Diphosphate + FAD (R00161, EC 2.7.7.2). Catalysed by riboflavin kinase / FMN adenylyltransferase: AL755_07315.

## Heme biosynthesis, plants and bacteria, glutamate => heme (module M00121, partly present)
Step 1: L-Glutamate <=> L-Glutamyl-tRNA(Glu). tRNA(Glu) + L-Glutamate + ATP <=> L-Glutamyl-tRNA(Glu) + Diphosphate + AMP (R05578, EC 6.1.1.17). Catalysed by glutamyl-tRNA synthetase: AL755_15150.
Step 2: L-Glutamyl-tRNA(Glu) <=> (S)-4-Amino-5-oxopentanoate. Reaction R04109 (AL755_16880), as in step 1 of module M00846.
Step 3: (S)-4-Amino-5-oxopentanoate <=> 5-Aminolevulinate. Reaction R02272 (AL755_16840), as in step 2 of module M00846.
Step 4: 5-Aminolevulinate <=> Porphobilinogen. Reaction R00036 (AL755_16845), as in step 3 of module M00846.
Step 5: Porphobilinogen <=> Hydroxymethylbilane. Reaction R00084 (AL755_16855), as in step 4 of module M00846.
Step 6: Hydroxymethylbilane <=> Uroporphyrinogen III. Reaction R03165 (AL755_06295), as in step 5 of module M00846.
Step 7: Uroporphyrinogen III <=> Coproporphyrinogen III. Reaction R03197. No gene is listed for this step.
Step 8: Coproporphyrinogen III <=> Protoporphyrinogen IX. Reaction R03220 or R06895. No gene is listed for this step.
Step 9: Protoporphyrinogen IX <=> Protoporphyrin. Protoporphyrinogen IX + 3 Oxygen <=> Protoporphyrin + 3 Hydrogen peroxide (R03222, EC 1.3.3.4). Catalysed by protoporphyrinogen/coproporphyrinogen III oxidase: AL755_16870.
Step 10: Protoporphyrin <=> Heme. Protoporphyrin + Fe2+ <=> Heme + 2 H+ (R00310, EC 4.98.1.1). Catalysed by protoporphyrin/coproporphyrin ferrochelatase: AL755_16860.

## Formaldehyde assimilation, serine pathway (module M00346, partly present)
Step 1: Glycine <=> L-Serine. 5,10-Methylenetetrahydrofolate + Glycine + H2O <=> Tetrahydrofolate + L-Serine (R00945, EC 2.1.2.1). Catalysed by glycine hydroxymethyltransferase: AL755_05470, AL755_17755.
Step 2: L-Serine <=> Hydroxypyruvate. L-Serine + Glyoxylate <=> Hydroxypyruvate + Glycine (R00588, EC 2.6.1.45). Catalysed by alanine-glyoxylate transaminase / serine-glyoxylate transaminase / serine-pyruvate transaminase: AL755_05205.
Step 3: Hydroxypyruvate <=> D-Glycerate. D-Glycerate + NAD+ <=> Hydroxypyruvate + NADH + H+ (R01388, EC 1.1.1.81). Catalysed by glyoxylate/hydroxypyruvate reductase: AL755_14445.
Step 4: D-Glycerate <=> 2-Phospho-D-glycerate. D-Glycerate + ATP <=> 2-Phospho-D-glycerate + ADP (R08572, EC 2.7.1.165). Catalysed by glycerate 2-kinase: AL755_00610, AL755_10440.
Step 5: 2-Phospho-D-glycerate <=> Phosphoenolpyruvate. Reaction R00658 (eno), as in step 2 of module M00003.
Step 6: Phosphoenolpyruvate <=> Oxaloacetate. Reaction R00345 (AL755_02075), as in step 3 of module M00173.
Step 7: Oxaloacetate <=> (S)-Malate. Reaction R00342 (AL755_17560), as in step 10 of module M00009.
Step 8: (S)-Malate <=> L-Malyl-CoA. Reaction R01256. No gene is listed for this step.
Step 9: L-Malyl-CoA <=> Glyoxylate. Reaction R00473. No gene is listed for this step.
Step 10: Glyoxylate <=> Glycine. Reaction R00588 (AL755_05205), as in step 2 of module M00346.

## Leucine degradation, leucine => acetoacetate + acetyl-CoA (module M00036, partly present)
Step 1: L-Leucine <=> 4-Methyl-2-oxopentanoate. L-Leucine + 2-Oxoglutarate <=> 4-Methyl-2-oxopentanoate + L-Glutamate (R01090, EC 2.6.1.42). Catalysed by branched-chain amino acid aminotransferase: AL755_04385, AL755_15165.
Step 2: 4-Methyl-2-oxopentanoate + Enzyme N6-(lipoyl)lysine => [Dihydrolipoyllysine-residue (2-methylpropanoyl)transferase] S-(3-methylbutanoyl)dihydrolipoyllysine. 4-Methyl-2-oxopentanoate + Thiamin diphosphate <=> 3-Methyl-1-hydroxybutyl-ThPP + CO2 (R07601, EC 1.2.4.4). Catalysed by 2-oxoisovalerate dehydrogenase E1 component subunit alpha: AL755_07105, AL755_19635, AL755_21275; 2-oxoisovalerate dehydrogenase E1 component subunit beta: AL755_07110, AL755_19630, AL755_21270. Then: 3-Methyl-1-hydroxybutyl-ThPP + Enzyme N6-(lipoyl)lysine <=> [Dihydrolipoyllysine-residue (2-methylpropanoyl)transferase] S-(3-methylbutanoyl)dihydrolipoyllysine + Thiamin diphosphate (R07602, EC 1.2.4.4). Catalysed by 2-oxoisovalerate dehydrogenase E1 component subunit alpha: AL755_07105, AL755_19635, AL755_21275; 2-oxoisovalerate dehydrogenase E1 component subunit beta: AL755_07110, AL755_19630, AL755_21270.
Step 3: [Dihydrolipoyllysine-residue (2-methylpropanoyl)transferase] S-(3-methylbutanoyl)dihydrolipoyllysine <=> 3-Methylbutanoyl-CoA + Enzyme N6-(dihydrolipoyl)lysine. 3-Methylbutanoyl-CoA + Enzyme N6-(dihydrolipoyl)lysine <=> CoA + [Dihydrolipoyllysine-residue (2-methylpropanoyl)transferase] S-(3-methylbutanoyl)dihydrolipoyllysine (R04097, EC 2.3.1.168). Catalysed by 2-oxoisovalerate dehydrogenase E2 component (dihydrolipoyl transacylase): AL755_19625, AL755_21265.
Step 4: Enzyme N6-(dihydrolipoyl)lysine <=> Enzyme N6-(lipoyl)lysine. Reaction R07618 (AL755_08680), as in step 6 of module M00009.
Step 5: From the product of step 3: 3-Methylbutanoyl-CoA <=> 3-Methylcrotonyl-CoA. 3-Methylbutanoyl-CoA + FAD <=> 3-Methylcrotonyl-CoA + FADH2 (R04095, EC 1.3.8.7). Catalysed by acyl-CoA dehydrogenase: AL755_01875, AL755_09670.
Step 6: 3-Methylcrotonyl-CoA <=> 3-Methylglutaconyl-CoA. ATP + 3-Methylcrotonyl-CoA + HCO3- <=> ADP + Orthophosphate + 3-Methylglutaconyl-CoA (R04138, EC 6.4.1.4). Catalysed by 3-methylcrotonyl-CoA carboxylase alpha subunit: AL755_07135; 3-methylcrotonyl-CoA carboxylase beta subunit: AL755_07130.
Step 7: 3-Methylglutaconyl-CoA <=> (S)-3-Hydroxy-3-methylglutaryl-CoA. Reaction R02085. No gene is listed for this step.
Step 8: (S)-3-Hydroxy-3-methylglutaryl-CoA <=> Acetoacetate. Reaction R01360. No gene is listed for this step.

## Menaquinone biosynthesis, chorismate (+ polyprenyl-PP) => menaquinol (module M00116, partly present)
Step 1: Chorismate <=> Isochorismate (R01717, EC 5.4.4.2). Catalysed by menaquinone-specific isochorismate synthase: AL755_19570.
Step 2: Isochorismate <=> 2-Succinyl-5-enolpyruvyl-6-hydroxy-3-cyclohexene-1-carboxylate. Isochorismate + 2-Oxoglutarate <=> 2-Succinyl-5-enolpyruvyl-6-hydroxy-3-cyclohexene-1-carboxylate + CO2 (R08165, EC 2.2.1.9). Catalysed by 2-succinyl-5-enolpyruvyl-6-hydroxy-3-cyclohexene-1-carboxylate synthase: AL755_19590.
Step 3: 2-Succinyl-5-enolpyruvyl-6-hydroxy-3-cyclohexene-1-carboxylate <=> (1R,6R)-6-Hydroxy-2-succinylcyclohexa-2,4-diene-1-carboxylate. Reaction R08166. No gene is listed for this step.
Step 4: (1R,6R)-6-Hydroxy-2-succinylcyclohexa-2,4-diene-1-carboxylate <=> 2-Succinylbenzoate. 2-Succinylbenzoate + H2O <=> (1R,6R)-6-Hydroxy-2-succinylcyclohexa-2,4-diene-1-carboxylate (R04031, EC 4.2.1.113). Catalysed by o-succinylbenzoate synthase: AL755_00120, AL755_19605.
Step 5: 2-Succinylbenzoate <=> 2-Succinylbenzoyl-CoA. ATP + 2-Succinylbenzoate + CoA <=> AMP + Diphosphate + 2-Succinylbenzoyl-CoA (R04030, EC 6.2.1.26). Catalysed by o-succinylbenzoate---CoA ligase: AL755_19835.
Step 6: 2-Succinylbenzoyl-CoA <=> 1,4-Dihydroxy-2-naphthoyl-CoA. 2-Succinylbenzoyl-CoA <=> 1,4-Dihydroxy-2-naphthoyl-CoA + H2O (R07263, EC 4.1.3.36). Catalysed by naphthoate synthase: AL755_19830.
Step 7: 1,4-Dihydroxy-2-naphthoyl-CoA <=> 1,4-Dihydroxy-2-naphthoate. Reaction R07262. No gene is listed for this step.
Step 8: 1,4-Dihydroxy-2-naphthoate + all-trans-Polyprenyl diphosphate <=> Demethylmenaquinol. all-trans-Polyprenyl diphosphate + 1,4-Dihydroxy-2-naphthoate <=> Demethylmenaquinol + Diphosphate + CO2 (R10757, EC 2.5.1.74). Catalysed by 1,4-dihydroxy-2-naphthoate polyprenyltransferase: AL755_19840.
Step 9: Demethylmenaquinol <=> Menaquinol. Demethylmenaquinol + S-Adenosyl-L-methionine <=> Menaquinol + S-Adenosyl-L-homocysteine (R09736, EC 2.1.1.163). Catalysed by demethylmenaquinone methyltransferase / 2-methoxy-6-polyprenyl-1,4-benzoquinol methylase: AL755_19565.

## Phenylacetate degradation, phenylaxetate => acetyl-CoA/succinyl-CoA (module M00878, partly present)
Step 1: Phenylacetic acid <=> Phenylacetyl-CoA. ATP + Phenylacetic acid + CoA <=> AMP + Diphosphate + Phenylacetyl-CoA (R02539, EC 6.2.1.30). Catalysed by phenylacetate-CoA ligase: AL755_19695.
Step 2: Phenylacetyl-CoA <=> 2-(1,2-Epoxy-1,2-dihydrophenyl)acetyl-CoA. Phenylacetyl-CoA + Oxygen + NADPH + H+ <=> 2-(1,2-Epoxy-1,2-dihydrophenyl)acetyl-CoA + H2O + NADP+ (R09838, EC 1.14.13.149). Catalysed by ring-1,2-phenylacetyl-CoA epoxidase subunit PaaA: AL755_19685; ring-1,2-phenylacetyl-CoA epoxidase subunit PaaB: AL755_19680; ring-1,2-phenylacetyl-CoA epoxidase subunit PaaC: AL755_19675; ring-1,2-phenylacetyl-CoA epoxidase subunit PaaD: AL755_19670; ring-1,2-phenylacetyl-CoA epoxidase subunit PaaE: AL755_19665.
Step 3: 2-(1,2-Epoxy-1,2-dihydrophenyl)acetyl-CoA <=> 2-Oxepin-2(3H)-ylideneacetyl-CoA. Reaction R09837. No gene is listed for this step.
Step 4: 2-Oxepin-2(3H)-ylideneacetyl-CoA <=> 3-Oxo-5,6-dehydrosuberyl-CoA semialdehyde. 2-Oxepin-2(3H)-ylideneacetyl-CoA + H2O <=> 3-Oxo-5,6-dehydrosuberyl-CoA semialdehyde (R09836, EC 3.3.2.12). Catalysed by oxepin-CoA hydrolase / 3-oxo-5,6-dehydrosuberyl-CoA semialdehyde dehydrogenase: AL755_19710.
Step 5: 3-Oxo-5,6-dehydrosuberyl-CoA semialdehyde <=> 3-Oxo-5,6-dehydrosuberyl-CoA. 3-Oxo-5,6-dehydrosuberyl-CoA semialdehyde + NADP+ + H2O <=> 3-Oxo-5,6-dehydrosuberyl-CoA + NADPH + H+ (R09820, EC 1.2.1.91). Catalysed by oxepin-CoA hydrolase / 3-oxo-5,6-dehydrosuberyl-CoA semialdehyde dehydrogenase: AL755_19710.
Step 6: 3-Oxo-5,6-dehydrosuberyl-CoA <=> 5-Carboxy-2-pentenoyl-CoA. Reaction R09839. No gene is listed for this step.
Step 7: 5-Carboxy-2-pentenoyl-CoA <=> (3S)-3-Hydroxyadipyl-CoA. 5-Carboxy-2-pentenoyl-CoA + H2O <=> (3S)-3-Hydroxyadipyl-CoA (R06942, EC 4.2.1.17). Catalysed by 3-hydroxyacyl-CoA dehydrogenase / enoyl-CoA hydratase / 3-hydroxybutyryl-CoA epimerase: AL755_16700.
Step 8: (3S)-3-Hydroxyadipyl-CoA <=> 3-Oxoadipyl-CoA. (3S)-3-Hydroxyadipyl-CoA + NAD+ <=> 3-Oxoadipyl-CoA + NADH + H+ (R06941, EC 1.1.1.157, 1.1.1.35). Catalysed by 3-hydroxybutyryl-CoA dehydrogenase: AL755_19715; 3-hydroxyacyl-CoA dehydrogenase / enoyl-CoA hydratase / 3-hydroxybutyryl-CoA epimerase: AL755_16700.
Step 9: 3-Oxoadipyl-CoA <=> Succinyl-CoA. Succinyl-CoA + Acetyl-CoA <=> CoA + 3-Oxoadipyl-CoA (R00829, EC 2.3.1.16). Catalysed by acetyl-CoA acyltransferase: AL755_08930, AL755_09680.

## Lysine degradation, bacteria, L-lysine => glutarate => succinate/acetyl-CoA (module M00957, partly present)
Step 1: L-Lysine <=> 5-Aminopentanamide. L-Lysine + Oxygen <=> 5-Aminopentanamide + CO2 + H2O (R00449, EC 1.13.12.2). Catalysed by lysine 2-monooxygenase: AL755_05460.
Step 2: 5-Aminopentanamide <=> 5-Aminopentanoate. Reaction R02273. No gene is listed for this step.
Step 3: 5-Aminopentanoate <=> 5-Oxopentanoate. 5-Aminopentanoate + 2-Oxoglutarate <=> 5-Oxopentanoate + L-Glutamate (R02274, EC 2.6.1.48). Catalysed by 4-aminobutyrate aminotransferase / (S)-3-amino-2-methylpropionate transaminase / 5-aminovalerate transaminase: AL755_19415.
Step 4: 5-Oxopentanoate <=> Glutarate. 5-Oxopentanoate + NAD+ + H2O <=> Glutarate + NADH + H+ (R02401, EC 1.2.1.20). Catalysed by succinate-semialdehyde dehydrogenase / glutarate-semialdehyde dehydrogenase: AL755_01885, AL755_05970.
Step 5: Glutarate + 2-Oxoglutarate <=> (S)-2-Hydroxyglutarate + Succinate. Reaction R12216. No gene is listed for this step.
Step 6: (S)-2-Hydroxyglutarate <=> 2-Oxoglutarate. Reaction R12217. No gene is listed for this step.
Step 7: From the product of step 4: Glutarate <=> Glutaryl-CoA. Reaction R13035. No gene is listed for this step.
Step 8: Glutaryl-CoA <=> Crotonoyl-CoA. Glutaryl-CoA + Electron-transferring flavoprotein <=> Crotonoyl-CoA + Reduced electron-transferring flavoprotein + CO2 (R02488, EC 1.3.8.6). Catalysed by glutaryl-CoA dehydrogenase: AL755_02055, AL755_02760, AL755_07030, AL755_15010.
Step 9: Crotonoyl-CoA <=> (S)-3-Hydroxybutanoyl-CoA. Reaction R03026 (AL755_19720, AL755_16700), as in step 26 of module M00087.
Step 10: (S)-3-Hydroxybutanoyl-CoA <=> Acetoacetyl-CoA. Reaction R01975 (AL755_16700), as in step 27 of module M00087.
Step 11: Acetoacetyl-CoA <=> Acetyl-CoA. Reaction R00238 (AL755_11490, AL755_11660, AL755_16705, AL755_18805, AL755_08930, AL755_09680), as in step 28 of module M00087.

## Heme biosynthesis, bacteria, glutamyl-tRNA => coproporphyrin III => heme (module M00926, partly present)
Step 1: L-Glutamyl-tRNA(Glu) <=> (S)-4-Amino-5-oxopentanoate. Reaction R04109 (AL755_16880), as in step 1 of module M00846.
Step 2: (S)-4-Amino-5-oxopentanoate <=> 5-Aminolevulinate. Reaction R02272 (AL755_16840), as in step 2 of module M00846.
Step 3: 5-Aminolevulinate <=> Porphobilinogen. Reaction R00036 (AL755_16845), as in step 3 of module M00846.
Step 4: Porphobilinogen <=> Hydroxymethylbilane. Reaction R00084 (AL755_16855), as in step 4 of module M00846.
Step 5: Hydroxymethylbilane <=> Uroporphyrinogen III. Reaction R03165 (AL755_06295), as in step 5 of module M00846.
Step 6: Uroporphyrinogen III <=> Coproporphyrinogen III. Reaction R03197. No gene is listed for this step.
Step 7: Coproporphyrinogen III <=> Coproporphyrin III. Coproporphyrinogen III + 3 Oxygen <=> Coproporphyrin III + 3 Hydrogen peroxide (R04178, EC 1.3.3.15). Catalysed by protoporphyrinogen/coproporphyrinogen III oxidase: AL755_16870.
Step 8: Coproporphyrin III <=> Fe-coproporphyrin III. Fe-coproporphyrin III + 2 H+ <=> Coproporphyrin III + Fe2+ (R11329, EC 4.99.1.9). Catalysed by protoporphyrin/coproporphyrin ferrochelatase: AL755_16860.
Step 9: Fe-coproporphyrin III <=> Heme. Reaction R11522. No gene is listed for this step.

## Tryptophan biosynthesis, chorismate => tryptophan (module M00023, partly present)
Step 1: Chorismate <=> Anthranilate. Chorismate + Ammonia <=> Anthranilate + Pyruvate + H2O (R00985, EC 4.1.3.27). Catalysed by anthranilate synthase component I: AL755_09155. Alternatively: Chorismate + L-Glutamine <=> Anthranilate + Pyruvate + L-Glutamate (R00986, EC 4.1.3.27). Catalysed by anthranilate synthase component I: AL755_09155.
Step 2: Anthranilate <=> N-(5-Phospho-D-ribosyl)anthranilate. N-(5-Phospho-D-ribosyl)anthranilate + Diphosphate <=> Anthranilate + 5-Phospho-alpha-D-ribose 1-diphosphate (R01073, EC 2.4.2.18). Catalysed by anthranilate phosphoribosyltransferase: AL755_12080.
Step 3: N-(5-Phospho-D-ribosyl)anthranilate <=> 1-(2-Carboxyphenylamino)-1-deoxy-D-ribulose 5-phosphate (R03509, EC 5.3.1.24). Catalysed by phosphoribosylanthranilate isomerase: AL755_17890; phosphoribosyl isomerase A: AL755_07500.
Step 4: 1-(2-Carboxyphenylamino)-1-deoxy-D-ribulose 5-phosphate <=> Indoleglycerol phosphate. 1-(2-Carboxyphenylamino)-1-deoxy-D-ribulose 5-phosphate <=> Indoleglycerol phosphate + CO2 + H2O (R03508, EC 4.1.1.48). Catalysed by indole-3-glycerol phosphate synthase: AL755_09170.
Step 5: Indoleglycerol phosphate <=> L-Tryptophan. L-Serine + Indoleglycerol phosphate <=> L-Tryptophan + D-Glyceraldehyde 3-phosphate + H2O (R02722, EC 4.2.1.20). Catalysed by tryptophan synthase alpha chain: AL755_09180; tryptophan synthase beta chain: AL755_09175.

## De novo pyrimidine biosynthesis, glutamine (+ PRPP) => UMP (module M00051, partly present)
Step 1: L-Glutamine <=> Carbamoyl phosphate. 2 ATP + L-Glutamine + HCO3- + H2O <=> 2 ADP + Orthophosphate + L-Glutamate + Carbamoyl phosphate (R00575, EC 6.3.5.5). Catalysed by carbamoyl-phosphate synthase large subunit: carB (AL755_12390); carbamoyl-phosphate synthase small subunit: AL755_12395.
Step 2: Carbamoyl phosphate <=> N-Carbamoyl-L-aspartate. Carbamoyl phosphate + L-Aspartate <=> Orthophosphate + N-Carbamoyl-L-aspartate (R01397, EC 2.1.3.2). Catalysed by aspartate carbamoyltransferase catalytic subunit: AL755_12410.
Step 3: N-Carbamoyl-L-aspartate <=> (S)-Dihydroorotate. (S)-Dihydroorotate + H2O <=> N-Carbamoyl-L-aspartate (R01993, EC 3.5.2.3). Catalysed by dihydroorotase: AL755_12405.
Step 4: (S)-Dihydroorotate <=> Orotate. (S)-Dihydroorotate + Quinone <=> Orotate + Hydroquinone (R01868, EC 1.3.5.2). Catalysed by dihydroorotate dehydrogenase: AL755_12150.
Step 5: Orotate + 5-Phospho-alpha-D-ribose 1-diphosphate <=> Orotidine 5'-phosphate. Orotidine 5'-phosphate + Diphosphate <=> Orotate + 5-Phospho-alpha-D-ribose 1-diphosphate (R01870, EC 2.4.2.10). Catalysed by orotate phosphoribosyltransferase: AL755_01350.
Step 6: Orotidine 5'-phosphate <=> UMP. Orotidine 5'-phosphate <=> UMP + CO2 (R00965, EC 4.1.1.23). Catalysed by orotidine-5'-phosphate decarboxylase: AL755_12385.

## NAD biosynthesis, tryptophan => quinolinate => NAD (module M00912, partly present)
Step 1: L-Tryptophan <=> L-Formylkynurenine. L-Tryptophan + Oxygen <=> L-Formylkynurenine (R00678, EC 1.13.11.11). Catalysed by tryptophan 2,3-dioxygenase: AL755_01950.
Step 2: L-Formylkynurenine <=> L-Kynurenine. Reaction R01959. No gene is listed for this step.
Step 3: L-Kynurenine <=> 3-Hydroxy-L-kynurenine. Reaction R01960. No gene is listed for this step.
Step 4: 3-Hydroxy-L-kynurenine <=> 3-Hydroxyanthranilate. 3-Hydroxy-L-kynurenine + H2O <=> 3-Hydroxyanthranilate + L-Alanine (R02668, EC 3.7.1.3). Catalysed by kynureninase: AL755_01645, AL755_03250, AL755_03980.
Step 5: 3-Hydroxyanthranilate <=> 2-Amino-3-carboxymuconate semialdehyde. Reaction R02665. No gene is listed for this step.
Step 6: 2-Amino-3-carboxymuconate semialdehyde <=> Quinolinate. Quinolinate + H2O <=> 2-Amino-3-carboxymuconate semialdehyde (R04293). Non-enzymatic.
Step 7: Quinolinate <=> Nicotinate D-ribonucleotide. Nicotinate D-ribonucleotide + Diphosphate + CO2 <=> Quinolinate + 5-Phospho-alpha-D-ribose 1-diphosphate (R03348, EC 2.4.2.19). Catalysed by nicotinate-nucleotide pyrophosphorylase (carboxylating): AL755_15390.
Step 8: Nicotinate D-ribonucleotide <=> Deamino-NAD+. ATP + Nicotinate D-ribonucleotide <=> Diphosphate + Deamino-NAD+ (R03005, EC 2.7.7.18). Catalysed by nicotinate-nucleotide adenylyltransferase: AL755_12850.
Step 9: Deamino-NAD+ <=> NAD+. ATP + Deamino-NAD+ + Ammonia <=> AMP + Diphosphate + NAD+ (R00189, EC 6.3.1.5). Catalysed by NAD+ synthase: AL755_01315.

## Thiamine biosynthesis, prokaryotes, AIR (+ DXP/glycine) => TMP/TPP (module M00895, partly present)
Step 1: Sulfur-carrier protein <=> Adenylyl-[sulfur-carrier protein]. Reaction R07459. No gene is listed for this step.
Step 2: Adenylyl-[sulfur-carrier protein] <=> Thiocarboxy-[sulfur-carrier protein]. Reaction R07461. No gene is listed for this step.
Step 3: New starting compound: Glycine <=> Iminoglycine. Glycine + Oxygen <=> Iminoglycine + Hydrogen peroxide (R07463, EC 1.4.3.19). Catalysed by glycine oxidase: AL755_16935.
Step 4: 1-Deoxy-D-xylulose 5-phosphate + Iminoglycine + Thiocarboxy-[sulfur-carrier protein] <=> 2-[(2R,5Z)-2-Carboxy-4-methylthiazol-5(2H)-ylidene]ethyl phosphate. 1-Deoxy-D-xylulose 5-phosphate + Iminoglycine + Thiocarboxy-[sulfur-carrier protein] <=> 2-[(2R,5Z)-2-Carboxy-4-methylthiazol-5(2H)-ylidene]ethyl phosphate + Sulfur-carrier protein + 2 H2O (R10247, EC 2.8.1.10). Catalysed by thiazole synthase: AL755_16925.
Step 5: 2-[(2R,5Z)-2-Carboxy-4-methylthiazol-5(2H)-ylidene]ethyl phosphate <=> 2-(2-Carboxy-4-methylthiazol-5-yl)ethyl phosphate. Reaction R09977. No gene is listed for this step.
Step 6: New starting compound: Aminoimidazole ribotide <=> 4-Amino-2-methyl-5-(phosphooxymethyl)pyrimidine. Reaction R03472. No gene is listed for this step.
Step 7: 4-Amino-2-methyl-5-(phosphooxymethyl)pyrimidine <=> 4-Amino-5-hydroxymethyl-2-methylpyrimidine diphosphate. ATP + 4-Amino-2-methyl-5-(phosphooxymethyl)pyrimidine <=> ADP + 4-Amino-5-hydroxymethyl-2-methylpyrimidine diphosphate (R04509, EC 2.7.4.7). Catalysed by hydroxymethylpyrimidine/phosphomethylpyrimidine kinase: AL755_12885.
Step 8: 4-Amino-5-hydroxymethyl-2-methylpyrimidine diphosphate + 2-(2-Carboxy-4-methylthiazol-5-yl)ethyl phosphate <=> Thiamin monophosphate. 4-Amino-5-hydroxymethyl-2-methylpyrimidine diphosphate + 2-(2-Carboxy-4-methylthiazol-5-yl)ethyl phosphate <=> Thiamin monophosphate + Diphosphate + CO2 (R10712, EC 2.5.1.3). Catalysed by thiamine-phosphate pyrophosphorylase: AL755_16940.
Step 9: Thiamin monophosphate <=> Thiamin diphosphate. ATP + Thiamin monophosphate <=> ADP + Thiamin diphosphate (R00617, EC 2.7.4.16). Catalysed by thiamine-monophosphate kinase: AL755_14890.

## Pyrimidine degradation, uracil => beta-alanine, thymine => 3-aminoisobutanoate (module M00046, partly present)
Step 1: Uracil <=> 5,6-Dihydrouracil. Reaction R00978 or R00977. No gene is listed for this step.
Step 2: 5,6-Dihydrouracil <=> 3-Ureidopropionate. 5,6-Dihydrouracil + H2O <=> 3-Ureidopropionate (R02269, EC 3.5.2.2). Catalysed by dihydropyrimidinase: AL755_04395.
Step 3: 3-Ureidopropionate <=> beta-Alanine. 3-Ureidopropionate + H2O <=> beta-Alanine + CO2 + Ammonia (R00905, EC 3.5.1.6). Catalysed by beta-ureidopropionase / N-carbamoyl-L-amino-acid hydrolase: AL755_04415.
Step 4: New starting compound: Thymine <=> (R)-5,6-Dihydrothymine. Reaction R01415 or R11026. No gene is listed for this step.
Step 5: (R)-5,6-Dihydrothymine <=> (R)-3-Ureidoisobutyrate. (R)-5,6-Dihydrothymine + H2O <=> (R)-3-Ureidoisobutyrate (R03055, EC 3.5.2.2). Catalysed by dihydropyrimidinase: AL755_04395.
Step 6: (R)-3-Ureidoisobutyrate <=> (R)-3-Amino-2-methylpropanoate. (R)-3-Ureidoisobutyrate + H2O <=> (R)-3-Amino-2-methylpropanoate + CO2 + Ammonia (R04666, EC 3.5.1.6). Catalysed by beta-ureidopropionase / N-carbamoyl-L-amino-acid hydrolase: AL755_04415.

## Pantothenate biosynthesis, valine/L-aspartate => pantothenate (module M00119, partly present)
Step 1: L-Valine <=> 3-Methyl-2-oxobutanoic acid. Reaction R01214 (AL755_04385, AL755_15165), as in step 5 of module M00019.
Step 2: 3-Methyl-2-oxobutanoic acid <=> 2-Dehydropantoate. 5,10-Methylenetetrahydrofolate + 3-Methyl-2-oxobutanoic acid + H2O <=> Tetrahydrofolate + 2-Dehydropantoate (R01226, EC 2.1.2.11). Catalysed by 3-methyl-2-oxobutanoate hydroxymethyltransferase: AL755_08355.
Step 3: 2-Dehydropantoate <=> (R)-Pantoate. Reaction R02472. No gene is listed for this step.
Step 4: New starting compound: L-Aspartate <=> beta-Alanine. L-Aspartate <=> beta-Alanine + CO2 (R00489, EC 4.1.1.11, 4.1.1.15). Catalysed by aspartate 1-decarboxylase: AL755_20740; glutamate decarboxylase: AL755_14275.
Step 5: (R)-Pantoate + beta-Alanine <=> Pantothenate. ATP + (R)-Pantoate + beta-Alanine <=> AMP + Diphosphate + Pantothenate (R02473, EC 6.3.2.1). Catalysed by pantoate--beta-alanine ligase: AL755_00785.

## Purine degradation, xanthine => urea (module M00546, partly present)
Step 1: Xanthine <=> Urate. Reaction R02103 or R02107. No gene is listed for this step.
Step 2: Urate <=> 5-Hydroxyisourate. Urate + Oxygen + H2O <=> 5-Hydroxyisourate + Hydrogen peroxide (R02106, EC 1.7.3.3). Catalysed by urate oxidase: AL755_03375.
Step 3: 5-Hydroxyisourate <=> 5-Hydroxy-2-oxo-4-ureido-2,5-dihydro-1H-imidazole-5-carboxylate. 5-Hydroxyisourate + H2O <=> 5-Hydroxy-2-oxo-4-ureido-2,5-dihydro-1H-imidazole-5-carboxylate (R06601, EC 3.5.2.17). Catalysed by 5-hydroxyisourate hydrolase: AL755_03380, AL755_10740.
Step 4: 5-Hydroxy-2-oxo-4-ureido-2,5-dihydro-1H-imidazole-5-carboxylate <=> (S)-Allantoin. 5-Hydroxy-2-oxo-4-ureido-2,5-dihydro-1H-imidazole-5-carboxylate <=> (S)-Allantoin + CO2 (R06604, EC 4.1.1.97). Catalysed by 2-oxo-4-hydroxy-4-carboxy-5-ureidoimidazoline decarboxylase: AL755_03385, AL755_10745.
Step 5: (S)-Allantoin <=> Allantoate. (S)-Allantoin + H2O <=> Allantoate (R02425, EC 3.5.2.5). Catalysed by allantoinase: AL755_04425, AL755_10435.
Step 6: Allantoate <=> Urea. Reaction R02422. No gene is listed for this step.

## Leucine biosynthesis, 2-oxoisovalerate => 2-oxoisocaproate (module M00432, partly present)
Step 1: 3-Methyl-2-oxobutanoic acid + Acetyl-CoA <=> alpha-Isopropylmalate. alpha-Isopropylmalate + CoA <=> Acetyl-CoA + 3-Methyl-2-oxobutanoic acid + H2O (R01213, EC 2.3.3.13). Catalysed by 2-isopropylmalate synthase: AL755_12180, AL755_13200.
Step 2: alpha-Isopropylmalate => (2R,3S)-3-Isopropylmalate. alpha-Isopropylmalate <=> 2-Isopropylmaleate + H2O (R03968, EC 4.2.1.33). Catalysed by 3-isopropylmalate/(R)-2-methylmalate dehydratase small subunit: AL755_15100. Then: (2R,3S)-3-Isopropylmalate <=> 2-Isopropylmaleate + H2O (R04001, EC 4.2.1.33). Catalysed by 3-isopropylmalate/(R)-2-methylmalate dehydratase small subunit: AL755_15100.
Step 3: (2R,3S)-3-Isopropylmalate <=> 4-Methyl-2-oxopentanoate. (2R,3S)-3-Isopropylmalate + NAD+ <=> (2S)-2-Isopropyl-3-oxosuccinate + NADH + H+ (R04426, EC 1.1.1.85). Catalysed by 3-isopropylmalate dehydrogenase: AL755_15170. Then: 4-Methyl-2-oxopentanoate + CO2 <=> (2S)-2-Isopropyl-3-oxosuccinate (R01652). Non-enzymatic.

## Fatty acid biosynthesis, initiation (module M00082, partly present)
Step 1: Acetyl-CoA <=> Malonyl-CoA. ATP + Acetyl-CoA + HCO3- <=> ADP + Orthophosphate + Malonyl-CoA (R00742, EC 6.4.1.2). Catalysed by acetyl-CoA/propionyl-CoA/long-chain acyl-CoA carboxylase, biotin carboxylase, biotin carboxyl carrier protein: AL755_06350.
Step 2: Malonyl-CoA <=> Malonyl-[acyl-carrier protein]. Malonyl-CoA + Acyl-carrier protein <=> CoA + Malonyl-[acyl-carrier protein] (R01626, EC 2.3.1.39). Catalysed by [acyl-carrier-protein] S-malonyltransferase: AL755_14505.
Step 3: From the substrate of step 1: Acetyl-CoA <=> Acetyl-[acyl-carrier protein]. Reaction R01624. No gene is listed for this step.
Step 4: Acetyl-[acyl-carrier protein] + Malonyl-[acyl-carrier protein] <=> Acetoacetyl-[acp]. Acetyl-[acyl-carrier protein] + Malonyl-[acyl-carrier protein] <=> Acetoacetyl-[acp] + CO2 + Acyl-carrier protein (R04355, EC 2.3.1.179). Catalysed by 3-oxoacyl-[acyl-carrier-protein] synthase II: AL755_14520.
* Alternative to steps 3-4: Acetyl-CoA + Malonyl-[acyl-carrier protein] <=> Acetoacetyl-[acp]. Acetyl-CoA + Malonyl-[acyl-carrier protein] <=> Acetoacetyl-[acp] + CoA + CO2 (R10707, EC 2.3.1.180). Catalysed by 3-oxoacyl-[acyl-carrier-protein] synthase III: AL755_14510.

## Molybdenum cofactor biosynthesis, GTP => molybdenum cofactor (module M00880, partly present)
Step 1: GTP <=> (8S)-3',8-Cyclo-7,8-dihydroguanosine 5'-triphosphate. GTP + S-Adenosyl-L-methionine + Reduced acceptor <=> (8S)-3',8-Cyclo-7,8-dihydroguanosine 5'-triphosphate + 5'-Deoxyadenosine + L-Methionine + Acceptor (R09394, EC 4.1.99.22). Catalysed by GTP 3',8-cyclase: AL755_07340.
Step 2: (8S)-3',8-Cyclo-7,8-dihydroguanosine 5'-triphosphate <=> Precursor Z. (8S)-3',8-Cyclo-7,8-dihydroguanosine 5'-triphosphate + H2O <=> Precursor Z + Diphosphate (R11372, EC 4.6.1.17). Catalysed by cyclic pyranopterin monophosphate synthase: AL755_07355.
Step 3: Precursor Z <=> Molybdopterin. Precursor Z + 2 Thiocarboxy-[sulfur-carrier protein] <=> Molybdopterin + 2 Sulfur-carrier protein (R09395, EC 2.8.1.12). Catalysed by molybdopterin synthase catalytic subunit: AL755_07365.
Step 4: Molybdopterin <=> Adenylated molybdopterin. Reaction R09726. No gene is listed for this step.
